AGORA2 Escherichia coli IHE3034: Galactose metabolism
Organism: Escherichia coli IHE3034
15 reactions and 24 genes.

- 6-Phospho-D-galactose <-> D-Tagatose 6-phosphate in the cytosol. galactose-6-phosphate isomerase (EC 5.3.1.26), encoded by WP_000151734.1 or ECOK1_RS00340. MetaNetX MNXR55526.
- Galactitol 1-phosphate + NAD+ <-> H+ + NADH + D-Tagatose 6-phosphate in the cytosol. Galactitol-1-phosphate dehydrogenase (EC 1.1.1.251), encoded by (WP_000844247.1 or ECOK1_RS12130) or (ECOK1_RS12130 or WP_000844247.1). MetaNetX MNXR2713.
- D-Galactonate -> 2-Dehydro-3-deoxy-D-galactonate + H2O in the cytosol. galactonate dehydratase (EC 4.2.1.6), encoded by ECOK1_RS21400 or ECOK1_RS21400. MetaNetX MNXR2500.
- 2-Dehydro-3-deoxy-D-galactonate + ATP -> 2-Dehydro-3-deoxy-D-galactonate 6-phosphate + ADP + H+ in the cytosol. 2-dehydro-3-deoxygalactonokinase (EC 2.7.1.58), encoded by ECOK1_RS21410 or ECOK1_RS22215. MetaNetX MNXR33792.
- 2-Dehydro-3-deoxy-D-galactonate 6-phosphate <-> Glyceraldehyde 3-phosphate + Pyruvate in the cytosol. 2-dehydro-3-deoxy-6-phosphogalactonate aldolase (EC 4.1.2.21), encoded by (ECOK1_RS22210 or ECOK1_RS21405) or ECOK1_RS18115. MetaNetX MNXR55208.
- D-Tagatose 1,6-biphosphate <-> Dihydroxyacetone phosphate + Glyceraldehyde 3-phosphate in the cytosol. Tagatose-bisphosphate aldolase (EC 4.1.2.40), encoded by ECOK1_RS18465. MetaNetX MNXR51075.
- Galactitol 1-phosphate + NAD+ <-> L-Tagatose 6-phosphate + NADH in the cytosol. galactitol-1-phosphate:NAD+ oxidoreductase, encoded by WP_000844247.1 or ECOK1_RS12130.
- 3-Ketolactose + H2O <-> 3-Keto-beta-D-galactose + beta D-glucose in the cytosol. 3-Ketolactose galactohydrolase, encoded by WP_000177872.1 or ECOK1_RS01770.
- H2O + Lactose -> D-Galactose + D-glucose in the cytosol. b-galactosidase (EC 3.2.1.23), encoded by (WP_000177872.1 or ECOK1_RS01770) or (ECOK1_RS01770 or WP_000177872.1). MetaNetX MNXR93705.
- ATP + D-Galactose -> ADP + D-galactopyranose 1-phosphate + H+ in the cytosol. Galactokinase (EC 2.7.1.6), encoded by WP_000053414.1 or ECOK1_RS03915. MetaNetX MNXR32659.
- D-galactopyranose 1-phosphate + H+ + UTP <-> Diphosphate + UDP-D-galactose(2-) in the cytosol. Galactose-1-Phosphate Uridylyltransferase (EC 2.7.7.10, 2.7.7.64), encoded by WP_000191502.1 or ECOK1_RS03920. Rhea 14212; KEGG R00502; MetaNetX MNXR100014.
- UDPglucose <-> UDP-D-galactose(2-) in the cytosol. UDPglucose 4-Epimerase (EC 5.1.3.2), encoded by ECOK1_RS03925 or WP_001265445.1. KEGG R00291; MetaNetX MNXR105057.
- D-galactopyranose 1-phosphate + UDPglucose <-> D-Glucose 1-phosphate + UDP-D-galactose(2-) in the cytosol. UDPglucose-Hexose-1-Phosphate Uridylyltransferase (EC 2.7.7.12), no gene assigned. KEGG R00955; MetaNetX MNXR105090.
- D-Glucose 1-phosphate + H+ + UTP <-> Diphosphate + UDPglucose in the cytosol. UTP-Glucose-1-Phosphate Uridylyltransferase (EC 2.7.7.9), encoded by WP_000718995.1 or ECOK1_RS07225 or WP_000183053.1 or ECOK1_RS11885. MetaNetX MNXR69105.
- 1,4-Lactone + H2O <-> 4-Hydroxyacid + H+ in the cytosol. 1,4-Lactone hydroxyacylhydrolase, encoded by WP_000635525.1.